Taurine and hypotaurine metabolism - Aneurinibacillus sp. Ricciae_BoGa-3
KEGG pathway aneu00430
Organism: Aneurinibacillus sp. Ricciae_BoGa-3 (Prokaryotes > Bacteria > Bacilli > Aneurinibacillus)
The steps and any description are KEGG's general ones. This genome's genes are matched to them by orthology.
Only part of this genome's gene assignments is listed here.
Class: Metabolism > Metabolism of other amino acids

Reactions:
  L-Alanine <=> Pyruvate. L-Alanine + NAD+ + H2O <=> Pyruvate + Ammonia + NADH + H+ (R00396, EC 1.4.1.1). Catalysed by alanine dehydrogenase: ald (PP175_22375).
